One subsystem of ModelinRefCondition_dgdg181_9_c (bgoli/cbmpy-dev), a genome-scale metabolic model of an organism or community that the file does not name: 12 reactions.
The model file names no subsystems; reactions are grouped by the subsystem or pathway that their identifiers have in BiGG, VMH, KEGG or MetaCyc, so a group may be only a fragment of its pathway.

- D-Glucose 6-phosphate + NADP+ -> H+ + NADPH + 6-phospho-D-glucono-1,5-lactone in the cytosol. beta-D-Glucose-6-phosphate_NADP+ 1-oxoreductase (EC 1.1.1.363, 1.1.1.49), no gene assigned.
- H2O + 6-phospho-D-glucono-1,5-lactone -> H+ + 6-Phospho-D-gluconate in the cytosol. 6-phosphogluconolactonase (EC 3.1.1.31), no gene assigned.
- NADP+ + 6-Phospho-D-gluconate -> CO2 + NADPH + D-Ribulose 5-phosphate in the cytosol. phosphogluconate dehydrogenase (EC 1.1.1.351, 1.1.1.44), no gene assigned.
- alpha-D-Ribose 5-phosphate <-> D-Ribulose 5-phosphate in the cytosol. ribose-5-phosphate isomerase (EC 5.3.1.6), no gene assigned.
- D-Ribulose 5-phosphate <-> D-Xylulose 5-phosphate in the cytosol. ribulose 5-phosphate 3-epimerase (EC 5.1.3.1), no gene assigned.
- alpha-D-Ribose 5-phosphate + D-Xylulose 5-phosphate <-> Glyceraldehyde 3-phosphate + Sedoheptulose 7-phosphate in the cytosol. transketolase (EC 2.2.1.1), no gene assigned.
- Glyceraldehyde 3-phosphate + Sedoheptulose 7-phosphate <-> D-Erythrose 4-phosphate + D-Fructose 6-phosphate in the cytosol. transaldolase (EC 2.2.1.2), no gene assigned.
- Sedoheptulose 1,7-bisphosphate <-> D-Erythrose 4-phosphate + Dihydroxyacetone phosphate in the cytosol. Sedoheptulose 1,7-bisphosphate D-glyceraldehyde-3-phosphate-lyase (EC 4.1.2, 4.1.2.13), no gene assigned.
- D-Erythrose 4-phosphate + D-Xylulose 5-phosphate <-> Glyceraldehyde 3-phosphate + D-Fructose 6-phosphate in the cytosol. transketolase(2) (EC 2.2.1.1), no gene assigned.
- ATP + Sedoheptulose 7-phosphate -> ADP + H+ + Sedoheptulose 1,7-bisphosphate in the cytosol. phosphofructokinase (s7p) (EC 2.7.1, 2.7.1.11), no gene assigned.
- H2O + Sedoheptulose 1,7-bisphosphate -> Phosphate + Sedoheptulose 7-phosphate in the cytosol. sedoheptulose-bisphosphatase (EC 3.1.3.11, 3.1.3.37), no gene assigned.
- D-Glucose 6-phosphate + NADP+ -> H+ + NADPH + 6-phospho-D-glucono-1,5-lactone in the cytosol. glucose 6-phosphate dehydrogenase, no gene assigned.

Subsystem: Pentose phosphate pathway